Fatty acid activation in an organism or community that the file does not name
Subsystem of lane821s003037_bin.1.p (franciscozorrilla/soil_auxo), a genome-scale metabolic model of an organism or community that the file does not name. It holds 3 reactions and 1 gene.
The model file names no subsystems; reactions are grouped by the subsystem or pathway that their identifiers have in BiGG, VMH, KEGG or MetaCyc, so a group may be only a fragment of its pathway.

- ATP + CoA + Hexadecanoate (n-C16:0) → AMP + Palmitoyl-CoA (n-C16:0CoA) + Diphosphate in the cytosol. Fatty acid  CoA ligase  hexadecanoate (EC 6.2.1.3), encoded by NODE_5_length_507055_cov_421_790113_20.
- ATP + CoA + Hexadecenoate (n-C16:1) → AMP + Hexadecenoyl-CoA (n-C16:1CoA) + Diphosphate in the cytosol. Fatty acid  CoA ligase  hexadecenoate, encoded by NODE_5_length_507055_cov_421_790113_20.
- ATP + CoA + Octadecenoate (n-C18:1) → AMP + Octadecenoyl-CoA (n-C18:1CoA) + Diphosphate in the cytosol. Fatty acid  CoA ligase  octadecenoate, encoded by NODE_5_length_507055_cov_421_790113_20.